Transport in an organism or community that the file does not name (part 2 of 5)
Subsystem of Model Exported from COBRA Toolbox (VorholtLab/PhyllosphereDynamics), a genome-scale metabolic model of an organism or community that the file does not name. It holds 713 reactions and 441 genes.

reaction | equation | compartment | EC | gene rule | PMID
CHLabc_rev: T00114b | ATP [cytosol] + Choline [cytosol] + H_2O [cytosol] -> ADP [cytosol] + Choline [extracellular space] + H+ [cytosol] + Phosphate [cytosol] | several | - | WP_062445269.1 and WP_062445271.1 and WP_062445272.1 and WP_062445274.1 | -
CHLt3pp: Choline transport via proton antiport (periplasm) | Choline [cytosol] + H+ [periplasm] -> Choline [periplasm] + H+ [cytosol] | several | - | WP_062427774.1 | -
CHLabcpp: Choline transport via ABC system (periplasm) | ATP [cytosol] + Choline [periplasm] + H_2O [cytosol] -> ADP [cytosol] + Choline [cytosol] + H+ [cytosol] + Phosphate [cytosol] | several | - | (WP_062426336.1 and WP_062426337.1 and WP_062440178.1) or (WP_062443402.1 and WP_062443408.1 and WP_062444147.1) or (WP_062443402.1 and WP_062443408.1 and WP_062443412.1 and WP_062444147.1) | -
CHOLt4ipp: Choline  sodium cotransport | Choline [periplasm] + Sodium [periplasm] -> Choline [cytosol] + Sodium [cytosol] | several | - | WP_200924785.1 | -
CHOLSabc: Choline sulfate ABC transporter | ATP [cytosol] + Choline sulfate [periplasm] + H_2O [cytosol] -> ADP [cytosol] + Choline sulfate [cytosol] + H+ [cytosol] + Phosphate [cytosol] | several | - | WP_062442866.1 | -
CRNDabcpp: D-carnitine transport via ABC system (periplasm) | ATP [cytosol] + D-Carnitine [periplasm] + H_2O [cytosol] -> ADP [cytosol] + D-Carnitine [cytosol] + H+ [cytosol] + Phosphate [cytosol] | several | - | (WP_062441280.1 and WP_062441283.1) or (WP_062441283.1 and WP_062441642.1) | -
CRNt8pp: L-carnitine/D-carnitine antiporter (periplasm) | D-Carnitine [cytosol] + L-Carnitine [periplasm] -> D-Carnitine [periplasm] + L-Carnitine [cytosol] | several | - | - | -
CRNDt2rpp: D-carnitine outward transport (H+ antiport) | D-Carnitine [periplasm] + H+ [periplasm] -> D-Carnitine [cytosol] + H+ [cytosol] | several | - | WP_062440447.1 or WP_062443744.1 | -
CRNabc: L-carnitine transport via ABC system | ATP [cytosol] + L-Carnitine [extracellular space] + H_2O [cytosol] -> ADP [cytosol] + L-Carnitine [cytosol] + H+ [cytosol] + Phosphate [cytosol] | several | - | WP_062445269.1 and WP_062445271.1 and WP_062445272.1 and WP_062445274.1 | -
CRNabcpp: L-carnitine transport via ABC system (periplasm) | ATP [cytosol] + L-Carnitine [periplasm] + H_2O [cytosol] -> ADP [cytosol] + L-Carnitine [cytosol] + H+ [cytosol] + Phosphate [cytosol] | several | - | (WP_062426336.1 and WP_062440178.1) or (WP_062441280.1 and WP_062441283.1) or (WP_062441283.1 and WP_062441642.1) | -
CRO4abcpp: Chromate transport via ABC system (periplasm) | ATP [cytosol] + Chromate [periplasm] + H_2O [cytosol] -> ADP [cytosol] + Chromate [cytosol] + H+ [cytosol] + Phosphate [cytosol] | several | - | (WP_062438300.1 and WP_062438303.1 and WP_062438305.1) or (WP_062425847.1 and WP_062438300.1 and WP_062438303.1 and WP_062438305.1) | -
CRO4t3pp: Chromate transport out via proton antiport (cytoplasm to periplasm) | Chromate [cytosol] + H+ [periplasm] -> Chromate [periplasm] + H+ [cytosol] | several | - | WP_062438610.1 | -
CTBTabcpp: Crotonobetaine transport via ABC system (periplasm) | ATP [cytosol] + Crotonobetaine [periplasm] + H_2O [cytosol] -> ADP [cytosol] + Crotonobetaine [cytosol] + H+ [cytosol] + Phosphate [cytosol] | several | - | (WP_062441280.1 and WP_062441283.1) or (WP_062441283.1 and WP_062441642.1) | -
CTBTt2rpp: Cronobetaine outward transport (H+ antiport) | Crotonobetaine [periplasm] + H+ [periplasm] <-> Crotonobetaine [cytosol] + H+ [cytosol] | several | - | WP_062440447.1 or WP_062443744.1 | -
CYSabc: L-cysteine transport via ABC system | ATP [cytosol] + L-Cysteine [extracellular space] + H_2O [cytosol] -> ADP [cytosol] + L-Cysteine [cytosol] + H+ [cytosol] + Phosphate [cytosol] | several | 3.6.3.21 | WP_062426944.1 or WP_062444296.1 or WP_062444675.1 or (WP_062444298.1 and WP_062445320.1 and WP_062445324.1) | -
CYStpp: L-cysteine export via facilitated transport | L-Cysteine [cytosol] -> L-Cysteine [periplasm] | several | - | WP_062425435.1 or WP_062440653.1 | -
CYSabcpp: L-cysteine uptake via ABC system (periplasm) | ATP [cytosol] + L-Cysteine [periplasm] + H_2O [cytosol] -> ADP [cytosol] + L-Cysteine [cytosol] + H+ [cytosol] + Phosphate [cytosol] | several | 3.6.3.21 | WP_062442189.1 and WP_062444296.1 and WP_062445322.1 | -
DALAabcpp: D-alanine transport via ABC peptide transporter | D-Alanine [periplasm] + ATP [cytosol] + H_2O [cytosol] -> ADP [cytosol] + D-Alanine [cytosol] + H+ [cytosol] + Phosphate [cytosol] | several | - | WP_062426214.1 and WP_062426218.1 and WP_062439932.1 and WP_062439933.1 and WP_062444059.1 | -
DARBabcpp: D-arabinose transport via ABC system (periplasm) | D Arabinose [periplasm] + ATP [cytosol] + H_2O [cytosol] -> ADP [cytosol] + D Arabinose [cytosol] + H+ [cytosol] + Phosphate [cytosol] | several | - | WP_062442345.1 | -
DARBt3ipp: D-arabinose transport via proton antiport (periplasm) | D Arabinose [cytosol] + H+ [periplasm] -> D Arabinose [periplasm] + H+ [cytosol] | several | - | WP_062438215.1 | -
DIPEPabc1: Dipeptide transport via ABC system  ala asp | Ala L asp L [extracellular space] + ATP [cytosol] + H_2O [cytosol] -> ADP [cytosol] + Ala L asp L [cytosol] + H+ [cytosol] + Phosphate [cytosol] | several | - | WP_062441419.1 and WP_062442326.1 | -
DIPEPabc10: Dipeptide transport via ABC system  gly glu | ATP [cytosol] + Gly glu L [extracellular space] + H_2O [cytosol] -> ADP [cytosol] + Gly glu L [cytosol] + H+ [cytosol] + Phosphate [cytosol] | several | - | WP_062441419.1 and WP_062442326.1 | -
DIPEPabc12: Dipeptide transport via ABC system  met ala | ATP [cytosol] + H_2O [cytosol] + Met L ala L C8H16N2O3S [extracellular space] -> ADP [cytosol] + H+ [cytosol] + Met L ala L C8H16N2O3S [cytosol] + Phosphate [cytosol] | several | - | WP_062441419.1 and WP_062442326.1 | -
DIPEPabc13: Dipeptide transport via ABC system  gly asp | ATP [cytosol] + Gly asp L [extracellular space] + H_2O [cytosol] -> ADP [cytosol] + Gly asp L [cytosol] + H+ [cytosol] + Phosphate [cytosol] | several | - | WP_062441419.1 and WP_062442326.1 | -
DIPEPabc14: Dipeptide transport via ABC system  gly pro L | ATP [cytosol] + Gly pro L C7H12N2O3 [extracellular space] + H_2O [cytosol] -> ADP [cytosol] + Gly pro L C7H12N2O3 [cytosol] + H+ [cytosol] + Phosphate [cytosol] | several | - | WP_062441419.1 and WP_062442326.1 | -
DIPEPabc15: Dipeptide transport via ABC system  cgly | ATP [cytosol] + Cys Gly [extracellular space] + H_2O [cytosol] -> ADP [cytosol] + Cys Gly [cytosol] + H+ [cytosol] + Phosphate [cytosol] | several | - | WP_062441419.1 and WP_062442326.1 | -
DIPEPabc3: Dipeptide transport via ABC system  ala glu | Ala L glu L [extracellular space] + ATP [cytosol] + H_2O [cytosol] -> ADP [cytosol] + Ala L glu L [cytosol] + H+ [cytosol] + Phosphate [cytosol] | several | - | WP_062441419.1 and WP_062442326.1 | -
DIPEPabc8: Dipeptide transport via ABC system  gly asn | ATP [cytosol] + Gly asn L [extracellular space] + H_2O [cytosol] -> ADP [cytosol] + Gly asn L [cytosol] + H+ [cytosol] + Phosphate [cytosol] | several | - | WP_062441419.1 and WP_062442326.1 | -
BUTSO3tex: Butanesulfonate transport via diffusion (extracellular to periplasm) | Butanesulfonate [extracellular space] <-> Butanesulfonate [periplasm] | several | - | WP_062424792.1 | -
BUTtex: Butyrate transport via diffusion (extracellular to periplasm) | Butyrate (n-C4:0) [extracellular space] <-> Butyrate (n-C4:0) [periplasm] | several | - | WP_062424792.1 | -
FACOAL40t2pp: Fatty-acid--CoA ligase (butanoate transport via vectoral Co-A coupling) | ATP [cytosol] + Butyrate (n-C4:0) [periplasm] + CoA [cytosol] + H+ [periplasm] -> AMP [cytosol] + Butanoyl-CoA [cytosol] + H+ [cytosol] + Diphosphate [cytosol] | several | - | - | -
BZtex: Benzoate transport via diffusion (extracellular to periplasm) | Benzoate [extracellular space] <-> Benzoate [periplasm] | several | - | WP_062424792.1 | -
BZt1pp: Benzoate transport in via proton symport (periplasm) | Benzoate [periplasm] + H+ [periplasm] -> Benzoate [cytosol] + H+ [cytosol] | several | - | WP_062445137.1 | -
CARNtex: L Carnosine transport via diffusion  extracellular to periplasm | L-Carnosine [extracellular space] <-> L-Carnosine [periplasm] | several | - | - | -
CCPpp: Cytochrome c peroxidase | 2 Ferrocytochrome c C42H53FeN8O6S2 [cytosol] + Hydrogen peroxide [periplasm] -> 2 Ferricytochrome c C42H52FeN8O6S2 [cytosol] + 2 H_2O [periplasm] | several | - | WP_082447435.1 | -
GLCDpp: Glucose dehydrogenase (ubiquinone-8 as acceptor) (periplasm) | D-Glucose [periplasm] + H_2O [periplasm] + Ubiquinone-8 [cytosol] -> D-Gluconate [periplasm] + H+ [periplasm] + Ubiquinol-8 [cytosol] | several | - | WP_062445000.1 or WP_062445081.1 | -
GAD2ktpp: Gluconate 2 dehydrogenase  periplasm | D-Gluconate [periplasm] + Ubiquinone-8 [cytosol] <-> 2-Dehydro-D-gluconate [periplasm] + Ubiquinol-8 [cytosol] | several | - | WP_062438181.1 | -
GLCNtex: D-gluconate transport via diffusion (extracellular to periplasm) | D-Gluconate [extracellular space] <-> D-Gluconate [periplasm] | several | - | - | -
H2Otex: H2O transport via diffusion (extracellular to periplasm) | H_2O [extracellular space] <-> H_2O [periplasm] | several | - | WP_062424792.1 or WP_062427956.1 or WP_062441019.1 | -
CELBt2 | Cellobiose [extracellular space] + H+ [extracellular space] -> Cellobiose [cytosol] + H+ [cytosol] | several | - | WP_062439659.1 | -
CHOLS_ex: CHOLS LPAREN ex RPAREN | Choline sulfate [extracellular space] <-> Choline sulfate [periplasm] | several | - | - | -
CINNMtex: Cinnamic acid transport  diffusion  extra organism | Trans-Cinnamate [extracellular space] <-> Trans-Cinnamate [periplasm] | several | - | - | -
CINNMtpp: Cinnamic acid transport  diffusion  periplasm | Trans-Cinnamate [cytosol] <-> Trans-Cinnamate [periplasm] | several | - | - | -
CITtex: Citrate transport via diffusion (extracellular to periplasm) | Citrate [extracellular space] -> Citrate [periplasm] | several | - | - | -
CITt4pp_1: Citrate transport via sodium symport  periplasm | Citrate [periplasm] + Sodium [periplasm] -> Citrate [cytosol] + Sodium [cytosol] | several | - | WP_062423819.1 and WP_062425154.1 | -
CITt3pp: Citrate transport out via proton antiport (periplasm) | Citrate [cytosol] + H+ [periplasm] -> Citrate [periplasm] + H+ [cytosol] | several | - | - | -
CITt_kt: Citrate proton symport periplasm | Citrate [periplasm] + H+ [periplasm] -> Citrate [cytosol] + H+ [cytosol] | several | - | WP_062442593.1 | -
CITtupp: Citrate transport periplasm | Citrate [periplasm] -> Citrate [cytosol] | several | - | WP_062423819.1 | -
CLBtex: Cellobiose transport transport via diffusion extracellular to periplasm | Cellobiose [extracellular space] <-> Cellobiose [periplasm] | several | - | - | -
CLtex: Chloride (Cl-1) transport via diffusion (extracellular to periplasm) | Chloride [extracellular space] <-> Chloride [periplasm] | several | - | WP_062424792.1 | -
CLtipp: Chloride ion transport in via diffusion (periplasm) | Chloride [periplasm] -> Chloride [cytosol] | several | - | - | -
CLt3_2pp: Chloride transport out via proton antiport (2:1) (periplasm) | 2 Chloride [cytosol] + H+ [periplasm] -> 2 Chloride [periplasm] + H+ [cytosol] | several | - | WP_062438273.1 | -
Clt: Major Facilitator(MFS) TCDB:2.A.1.14.6 | Chloride [extracellular space] <-> Chloride [cytosol] | several | - | WP_062437474.1 | -
CO2tex: CO2 transport via diffusion (extracellular to periplasm) | CO_2 [extracellular space] <-> CO_2 [periplasm] | several | - | WP_062424792.1 | -
COt: CO transporter via diffusion | Carbon monoxide [cytosol] <-> Carbon monoxide [extracellular space] | several | - | - | -
CRNtex: L-carnitine transport via diffusion (extracellular to periplasm) | L-Carnitine [extracellular space] <-> L-Carnitine [periplasm] | several | - | - | -
CRNt2rpp: L-carnitine outward transport (H+ antiport) | L-Carnitine [periplasm] + H+ [periplasm] -> L-Carnitine [cytosol] + H+ [cytosol] | several | - | WP_062440447.1 or WP_062443744.1 | -
CYTDtex: Cytidine transport via diffusion (extracellular to periplasm) | Cytidine [extracellular space] <-> Cytidine [periplasm] | several | - | - | -
DCAtex: Decanoate transport via diffusion (extracellular to periplasm) | Decanoate (n-C10:0) [extracellular space] <-> Decanoate (n-C10:0) [periplasm] | several | - | - | -
FACOAL100t2pp: Fatty-acid-CoA ligase (decanoate transport via vectoral Co-A coupling) | ATP [cytosol] + CoA [cytosol] + Decanoate (n-C10:0) [periplasm] + H+ [periplasm] -> AMP [cytosol] + Decanoyl-CoA (n-C10:0CoA) [cytosol] + H+ [cytosol] + Diphosphate [cytosol] | several | - | WP_062442153.1 or WP_062445666.1 | -
DEXTRINt2: Dextrin transport in via proton symport | Dextrin [extracellular space] + H+ [extracellular space] -> Dextrin [cytosol] + H+ [cytosol] | several | - | - | -
DH23t | 2,3-Dihydroxybenzoate [cytosol] + H+ [cytosol] -> 2,3-dihydroxybenzoate [extracellular space] | several | - | - | -
DLYStex: D lysine transport via diffusion  extracellular to periplasm | D-Lysine [extracellular space] <-> D-Lysine [periplasm] | several | - | - | -
DLYSabcpp: D lysine transport via ABC system  periplasm | ATP [cytosol] + H_2O [cytosol] + D-Lysine [periplasm] -> ADP [cytosol] + H+ [cytosol] + D-Lysine [cytosol] + Phosphate [cytosol] | several | - | (WP_062425709.1 and WP_062427490.1 and WP_062438068.1) or (WP_062425709.1 and WP_062427490.1 and WP_062438066.1 and WP_062438068.1) or (WP_062426944.1 and WP_062427490.1 and WP_062440805.1 and WP_062441153.1) | -
DMGLYtex: Dimethylglycine transport via diffusion  extracellular to periplasm | N,N-Dimethylglycine [extracellular space] <-> N,N-Dimethylglycine [periplasm] | several | - | - | -
DMGLYBabcpp: Glycine betaine transport via ABC system  periplasm | ATP [cytosol] + N,N-Dimethylglycine [periplasm] + H_2O [cytosol] -> ADP [cytosol] + N,N-Dimethylglycine [cytosol] + H+ [cytosol] + Phosphate [cytosol] | several | - | WP_062426336.1 and WP_062426337.1 and WP_062440178.1 | -
DMSO2tex: Dimethyl sulfone transport via diffusion  extracellular to periplasm | Dimethyl sulfone [extracellular space] <-> Dimethyl sulfone [periplasm] | several | - | - | -
DMSO2abcpp: Dimethyl sulfone transport via ABC system  periplasm | ATP [cytosol] + Dimethyl sulfone [periplasm] + H_2O [cytosol] -> ADP [cytosol] + Dimethyl sulfone [cytosol] + H+ [cytosol] + Phosphate [cytosol] | several | - | (WP_062444730.1 and WP_062444732.1 and WP_082447443.1) or (WP_062444747.1 and WP_062444749.1 and WP_062444751.1) | -
DNTAep: N N bis 3 5 dinitrotolyl  amine extrusion pump | N N bis 3 5 dinitrotolyl amine [cytosol] + H+ [periplasm] -> N N bis 3 5 dinitrotolyl amine [extracellular space] + H+ [cytosol] | several | - | WP_062441324.1 and WP_062441326.1 and WP_062444255.1 | -
DRIBtex_1: 5-Deoxy-D-ribose transport by diffusion | 5'-deoxyribose [cytosol] -> 5'-deoxyribose [extracellular space] | several | - | - | -
DVALtex: D valine transport via diffusion  extracellular to periplasm | D Valine [extracellular space] <-> D Valine [periplasm] | several | - | - | -
DVALabcpp: D valine transport via ABC system  periplasm | ATP [cytosol] + H_2O [cytosol] + D Valine [periplasm] -> ADP [cytosol] + H+ [cytosol] + Phosphate [cytosol] + D Valine [cytosol] | several | - | WP_062426214.1 and WP_062426218.1 and WP_062439932.1 and WP_062439933.1 and WP_062444059.1 | -
DXYLUDtex: 1-deoxy-d-xyluose transport | 1-deoxy-D-xylulose [extracellular space] <-> 1-deoxy-D-xylulose [periplasm] | several | - | - | -
DXYLUDtpp: 1-deoxy-d-xyluose transport | 1-deoxy-D-xylulose [periplasm] + H+ [periplasm] -> 1-deoxy-D-xylulose [cytosol] + H+ [cytosol] | several | - | - | -
D_LACt2: D lactate transport via proton symport | H+ [extracellular space] + D-Lactate [extracellular space] -> H+ [cytosol] + D-Lactate [cytosol] | several | - | WP_062438004.1 or WP_062441551.1 | -
ETHAt2pp: Ethanolamine transport in via proton symport | Ethanolamine [periplasm] + H+ [periplasm] -> Ethanolamine [cytosol] + H+ [cytosol] | several | - | WP_062441097.1 | -
ETHSO3tex: Ethanesulfonate transport via diffusion (extracellular to periplasm) | Ethanesulfonate [extracellular space] <-> Ethanesulfonate [periplasm] | several | - | WP_062424792.1 | -
ETHSO3abcpp: Ethanesulfonate transport via ABC system (periplasm) | ATP [cytosol] + Ethanesulfonate [periplasm] + H_2O [cytosol] -> ADP [cytosol] + Ethanesulfonate [cytosol] + H+ [cytosol] + Phosphate [cytosol] | several | - | WP_062442541.1 or WP_062444740.1 or WP_062444749.1 or (WP_062440623.1 and WP_062443390.1) or (WP_062442541.1 and WP_062444749.1) or (WP_062444747.1 and WP_062444749.1) or (WP_062444730.1 and WP_062444732.1 and WP_082447443.1) or (WP_062444747.1 and WP_062444749.1 and WP_062444751.1) | -
ETOHtex: Ethanol transport via diffusion (extracellular to periplasm) | Ethanol [extracellular space] <-> Ethanol [periplasm] | several | - | WP_062424792.1 | -
FACOAL120t2pp: Fatty-acid-CoA ligase (dodecanoate transport via vectoral Co-A coupling) | ATP [cytosol] + CoA [cytosol] + Dodecanoate (n-C12:0) [periplasm] + H+ [periplasm] -> AMP [cytosol] + Dodecanoyl-CoA (n-C12:0CoA) [cytosol] + H+ [cytosol] + Diphosphate [cytosol] | several | - | WP_062442153.1 or WP_062445666.1 | -
FACOAL141t2pp: Fatty-acid-CoA ligase (tetradecenoate transport via vectoral Co-A coupling) | ATP [cytosol] + CoA [cytosol] + H+ [periplasm] + Tetradecenoate (n-C14:1) [periplasm] -> AMP [cytosol] + H+ [cytosol] + Diphosphate [cytosol] + Tetradecenoyl-CoA (n-C14:1CoA) [cytosol] | several | - | WP_062442153.1 or WP_062445666.1 | -
FACOAL161t2pp: Fatty-acid-CoA ligase (hexadecenoate transport via vectoral Co-A coupling) | ATP [cytosol] + CoA [cytosol] + H+ [periplasm] + Hexadecenoate (n-C16:1) [periplasm] -> AMP [cytosol] + H+ [cytosol] + Hexadecenoyl-CoA (n-C16:1CoA) [cytosol] + Diphosphate [cytosol] | several | - | WP_062442153.1 or WP_062445666.1 | -
FE3DCITtonex: Ferric-dicitrate transport via ton system (extracellular) | Fe(III)dicitrate [extracellular space] + H+ [periplasm] -> Fe(III)dicitrate [periplasm] + H+ [cytosol] | several | - | (WP_062427952.1 and WP_062439827.1) or (WP_062427952.1 and WP_062443385.1) or (WP_062443385.1 and WP_062444145.1) | -
FE3DCIT2abcpp: Iron transport from ferric dicitrate via ABC system  periplasm | ATP [cytosol] + Fe(III)dicitrate [periplasm] + H_2O [cytosol] -> ADP [cytosol] + Fe(III)dicitrate [cytosol] + H+ [cytosol] + Phosphate [cytosol] | several | - | WP_062439141.1 and WP_062439143.1 and WP_062439153.1 | -
FE3DCITabcpp: Iron transport from ferric-dicitrate via ABC system (periplasm) | ATP [cytosol] + Fe(III)dicitrate [periplasm] + H_2O [cytosol] -> ADP [cytosol] + 2 Citrate [cytosol] + Iron (III) [cytosol] + H+ [cytosol] + Phosphate [cytosol] | several | - | (WP_062441285.1 and WP_082447343.1) or (WP_062439141.1 and WP_062439143.1 and WP_062439153.1) | -
FE3PYOVD2tonex: Ferrypioverdine  Pputida specific  Ton dependent transport | Ferrypyoverdine P putida KT2440 specific [extracellular space] + H+ [periplasm] -> Ferrypyoverdine P putida KT2440 specific [periplasm] + H+ [cytosol] | several | - | WP_062443385.1 and WP_062444145.1 | -
FE3tex: Iron (III) transport via diffusion (extracellular to periplasm) | Iron (III) [extracellular space] -> Iron (III) [periplasm] | several | - | WP_062424792.1 | -
FE3Gabcpp: Iron (III) transport via ABC system (GTP) (periplasm) | Iron (III) [periplasm] + GTP [cytosol] + H_2O [cytosol] -> Iron (III) [cytosol] + GDP [cytosol] + H+ [cytosol] + Phosphate [cytosol] | several | - | WP_062444577.1 | -
FE3abcpp: Iron (III) transport via ABC system (periplasm to cytoplasm) | ATP [cytosol] + Iron (III) [periplasm] + H_2O [cytosol] -> ADP [cytosol] + Iron (III) [cytosol] + H+ [cytosol] + Phosphate [cytosol] | several | 3.6.3.30 | (WP_062440703.1 and WP_062445735.1) or (WP_062444434.1 and WP_062445735.1) or (WP_062442698.1 and WP_062445664.1 and WP_062445735.1) or (WP_062445735.1 and WP_082447275.1 and WP_200924775.1) | -
FOLt: Folate transport via proton simport | Folate [extracellular space] + H+ [extracellular space] -> Folate [cytosol] + H+ [cytosol] | several | - | - | -
FORtex: Formate transport via diffusion (extracellular to periplasm) | Formate [extracellular space] <-> Formate [periplasm] | several | - | WP_062424792.1 | -
OXFOt4pp: Oxalate:Formate antiporter (periplasm) | Formate [cytosol] + Oxalate [periplasm] <-> Formate [periplasm] + Oxalate [cytosol] | several | - | - | -
FRUpts: D-fructose transport via PEP:Pyr PTS | D-Fructose [extracellular space] + Phosphoenolpyruvate [cytosol] -> D-Fructose 1-phosphate [cytosol] + Pyruvate [cytosol] | several | - | WP_062423989.1 or WP_062424667.1 or (WP_062423989.1 and WP_062424668.1) or (WP_062423989.1 and WP_062427309.1) or (WP_062423989.1 and WP_062424668.1 and WP_062427309.1) | -
FRUpts2: Fructose transport via PEP:Pyr PTS (f6p generating) | D-Fructose [extracellular space] + Phosphoenolpyruvate [cytosol] -> D-Fructose 6-phosphate [cytosol] + Pyruvate [cytosol] | several | - | WP_062424667.1 | -
FRUtex: D-fructose transport via diffusion (extracellular to periplasm) | D-Fructose [extracellular space] <-> D-Fructose [periplasm] | several | - | - | -
FRUpts2pp: Fructose transport via PEP:Pyr PTS (f6p generating) (periplasm) | D-Fructose [periplasm] + Phosphoenolpyruvate [cytosol] -> D-Fructose 6-phosphate [cytosol] + Pyruvate [cytosol] | several | - | WP_062423989.1 | -
FUMt2_2: Fumarate transport via proton symport (2 H) | Fumarate [extracellular space] + 2 H+ [extracellular space] -> Fumarate [cytosol] + 2 H+ [cytosol] | several | - | WP_062443951.1 | -
G3PCtex: Glycero-3-phosphocholine transport via diffusion (extracellular to periplasm) | Sn-Glycero-3-phosphocholine [extracellular space] <-> Sn-Glycero-3-phosphocholine [periplasm] | several | - | - | -
G3PCabcpp: Sn-glycerol-3-phosphocholine transport via ABC system (periplasm) | ATP [cytosol] + Sn-Glycero-3-phosphocholine [periplasm] + H_2O [cytosol] -> ADP [cytosol] + Sn-Glycero-3-phosphocholine [cytosol] + H+ [cytosol] + Phosphate [cytosol] | several | - | (WP_062441329.1 and WP_062441332.1 and WP_062441335.1 and WP_062442442.1) or (WP_062441329.1 and WP_062441332.1 and WP_062441335.1 and WP_062443840.1) or (WP_062441329.1 and WP_062441332.1 and WP_062443840.1 and WP_062445532.1) | -
GALCTNt2r: D-galactonate transport via proton symport, reversible | D-Galactonate [extracellular space] + H+ [extracellular space] -> D-Galactonate [cytosol] + H+ [cytosol] | several | - | - | -
GALURt2r: D-galacturonate transport via proton symport, reversible | D-Galacturonate [extracellular space] + H+ [extracellular space] -> D-Galacturonate [cytosol] + H+ [cytosol] | several | - | WP_082447464.1 | -
GALURtex: D-galacturonate transport via diffusion (extracellular to periplasm) | D-Galacturonate [extracellular space] <-> D-Galacturonate [periplasm] | several | - | WP_062424792.1 | -
GALURt2rpp: D-galacturonate transport via proton symport, reversible (periplasm) | D-Galacturonate [periplasm] + H+ [periplasm] -> D-Galacturonate [cytosol] + H+ [cytosol] | several | - | WP_062439429.1 and WP_062443734.1 | -
GALpts: Galactose transport via PTS | D-Galactose [extracellular space] + Phosphoenolpyruvate [cytosol] -> D-Galactose 6-phosphate [cytosol] + Pyruvate [cytosol] | several | - | WP_062423989.1 | -
GALt2_3 | Beta D-Galactose [extracellular space] + H+ [extracellular space] -> Beta D-Galactose [cytosol] + H+ [cytosol] | several | - | WP_062439659.1 | -
GAMpts: D-glucosamine transport via PEP:Pyr PTS | D-Glucosamine [extracellular space] + Phosphoenolpyruvate [cytosol] -> D-Glucosamine 6-phosphate [cytosol] + Pyruvate [cytosol] | several | - | WP_062423989.1 or (WP_062423989.1 and WP_062424668.1) | -
GLCAt2 | Alpha D-glucose [extracellular space] + H+ [extracellular space] -> Alpha D-glucose [cytosol] + H+ [cytosol] | several | - | WP_062439659.1 | -
GLCURt2r: D-glucuronate transport via proton symport, reversible | D-Glucuronate [extracellular space] + H+ [extracellular space] -> D-Glucuronate [cytosol] + H+ [cytosol] | several | - | WP_082447464.1 | -
GLCURtex: D-glucuronat transport via diffusion (extracellular to periplasm) | D-Glucuronate [extracellular space] <-> D-Glucuronate [periplasm] | several | - | WP_062424792.1 | -
GLCURt2rpp: D-glucuronate transport via proton symport, reversible (periplasm) | D-Glucuronate [periplasm] + H+ [periplasm] -> D-Glucuronate [cytosol] + H+ [cytosol] | several | - | WP_062439429.1 and WP_062443734.1 | -
GLCpts: D-glucose transport via PEP:Pyr PTS | D-Glucose [extracellular space] + Phosphoenolpyruvate [cytosol] -> D-Glucose 6-phosphate [cytosol] + Pyruvate [cytosol] | several | - | WP_062423989.1 or (WP_062423989.1 and WP_062424668.1) | -
GLCptspp: D-glucose transport via PEP:Pyr PTS (periplasm) | D-Glucose [periplasm] + Phosphoenolpyruvate [cytosol] -> D-Glucose 6-phosphate [cytosol] + Pyruvate [cytosol] | several | - | WP_062423989.1 | -
GLUTARtex: Glutarate transport via diffusion  extracellular to periplasm | Glutarate [extracellular space] <-> Glutarate [periplasm] | several | - | - | -
GLUTARt2rpp: Glutarate reversible transport via symport  periplasm | Glutarate [periplasm] + H+ [periplasm] -> Glutarate [cytosol] + H+ [cytosol] | several | - | WP_062441039.1 | -
GLUt2rpp: L-glutamate transport via proton symport, reversible (periplasm) | L-Glutamate [periplasm] + H+ [periplasm] -> L-Glutamate [cytosol] + H+ [cytosol] | several | - | WP_062427813.1 and WP_062439430.1 | -
GLUt4: Na+/glutamate symport | L-Glutamate [extracellular space] + Sodium [extracellular space] -> L-Glutamate [cytosol] + Sodium [cytosol] | several | - | WP_062445684.1 | -
GLUt4pp: Na+/glutamate symport (periplasm) | L-Glutamate [periplasm] + Sodium [periplasm] -> L-Glutamate [cytosol] + Sodium [cytosol] | several | - | WP_062427813.1 and WP_062439430.1 | -
GLYC2Ptex: Glycerol-2-phosphate transport via diffusion (extracellular to periplasm) | Glycerol 2-phosphate [extracellular space] <-> Glycerol 2-phosphate [periplasm] | several | - | - | -
GLYC2Pabcpp: Sn-Glycerol 2-phosphate transport via ABC system (periplasm) | ATP [cytosol] + Glycerol 2-phosphate [periplasm] + H_2O [cytosol] -> ADP [cytosol] + Glycerol 2-phosphate [cytosol] + H+ [cytosol] + Phosphate [cytosol] | several | - | (WP_062441329.1 and WP_062441332.1 and WP_062441335.1 and WP_062443840.1) or (WP_062441329.1 and WP_062441332.1 and WP_062443840.1 and WP_062445532.1) | -
GLYCtex: Glycerol transport via diffusion (extracellular to periplasm) | Glycerol [extracellular space] <-> Glycerol [periplasm] | several | - | WP_062424792.1 | -
GLYGLNtex: L Glycinylglutamine transport via diffusion  extracellular to periplasm | L glycinylglutamine [extracellular space] <-> L glycinylglutamine [periplasm] | several | - | - | -
GLYGLNabcpp: L Glycinylglutamine  Gly Gln  transport via ABC system  periplasm | ATP [cytosol] + L glycinylglutamine [periplasm] + H_2O [cytosol] -> ADP [cytosol] + L glycinylglutamine [cytosol] + H+ [cytosol] + Phosphate [cytosol] | several | - | (WP_062424092.1 and WP_062424093.1 and WP_062441790.1 and WP_082447357.1) or (WP_062424092.1 and WP_062424093.1 and WP_062441255.1 and WP_062441790.1 and WP_082447357.1) or (WP_062424092.1 and WP_062424093.1 and WP_062441787.1 and WP_062441790.1 and WP_082447357.1) | -
GLYGLUtex: L Histidinylglycine transport via diffusion  extracellular to periplasm | L glycinylglutamate [extracellular space] <-> L glycinylglutamate [periplasm] | several | - | - | -
GLYGLUabcpp: L Glycinylglutamate  Gly Glu  transport via ABC system  periplasm | ATP [cytosol] + L glycinylglutamate [periplasm] + H_2O [cytosol] -> ADP [cytosol] + L glycinylglutamate [cytosol] + H+ [cytosol] + Phosphate [cytosol] | several | - | (WP_062424092.1 and WP_062424093.1 and WP_062441790.1 and WP_082447357.1) or (WP_062424092.1 and WP_062424093.1 and WP_062441255.1 and WP_062441790.1 and WP_082447357.1) or (WP_062424092.1 and WP_062424093.1 and WP_062441787.1 and WP_062441790.1 and WP_082447357.1) | -
GLYGLYtex: L Glycinylglycine transport via diffusion  extracellular to periplasm | Glycylglycine [extracellular space] <-> Glycylglycine [periplasm] | several | - | - | -
GLYGLYabcpp: L Glycinilglycine  Gly Gly  transport via ABC system  periplasm | ATP [cytosol] + Glycylglycine [periplasm] + H_2O [cytosol] -> ADP [cytosol] + Glycylglycine [cytosol] + H+ [cytosol] + Phosphate [cytosol] | several | - | (WP_062424092.1 and WP_062424093.1 and WP_062441790.1 and WP_082447357.1) or (WP_062424092.1 and WP_062424093.1 and WP_062441255.1 and WP_062441790.1 and WP_082447357.1) or (WP_062424092.1 and WP_062424093.1 and WP_062441787.1 and WP_062441790.1 and WP_082447357.1) | -
GLYGLYCNc: Hydrolysis of glycylycine for uptake | Glycylglycine + H_2O -> 2 Glycine | cytosol | - | WP_062438094.1 or WP_062438961.1 | -
GLYMETtex: L Glycinylmethionine transport via diffusion  extracellular to periplasm | L Glycinylmethionine [extracellular space] <-> L Glycinylmethionine [periplasm] | several | - | - | -
GLYMETabcpp: L Glycinylmethionine  Gly Met  transport via ABC system  periplasm | ATP [cytosol] + L Glycinylmethionine [periplasm] + H_2O [cytosol] -> ADP [cytosol] + L Glycinylmethionine [cytosol] + H+ [cytosol] + Phosphate [cytosol] | several | - | (WP_062424092.1 and WP_062424093.1 and WP_062441790.1 and WP_082447357.1) or (WP_062424092.1 and WP_062424093.1 and WP_062441255.1 and WP_062441790.1 and WP_082447357.1) or (WP_062424092.1 and WP_062424093.1 and WP_062441787.1 and WP_062441790.1 and WP_082447357.1) | -
GLYPHEtex: L GlyPhe transport via diffusion  extracellular to periplasm | Glycylphenylalanine [extracellular space] <-> Glycylphenylalanine [periplasm] | several | - | - | -
GLYPHEabcpp: L Glycinilphenylalanin  Gly Phe  transport via ABC system  periplasm | ATP [cytosol] + Glycylphenylalanine [periplasm] + H_2O [cytosol] -> ADP [cytosol] + Glycylphenylalanine [cytosol] + H+ [cytosol] + Phosphate [cytosol] | several | - | (WP_062424092.1 and WP_062424093.1 and WP_062441790.1 and WP_082447357.1) or (WP_062424092.1 and WP_062424093.1 and WP_062441255.1 and WP_062441790.1 and WP_082447357.1) or (WP_062424092.1 and WP_062424093.1 and WP_062441787.1 and WP_062441790.1 and WP_082447357.1) | -
GLYSERtex: L Glycinylserine transport via diffusion  extracellular to periplasm | L glycinylserine [extracellular space] <-> L glycinylserine [periplasm] | several | - | - | -
GLYSERabcpp: L Glycinylserine  Gly Ser  transport via ABC system  periplasm | ATP [cytosol] + L glycinylserine [periplasm] + H_2O [cytosol] -> ADP [cytosol] + L glycinylserine [cytosol] + H+ [cytosol] + Phosphate [cytosol] | several | - | (WP_062424092.1 and WP_062424093.1 and WP_062441790.1 and WP_082447357.1) or (WP_062424092.1 and WP_062424093.1 and WP_062441255.1 and WP_062441790.1 and WP_082447357.1) or (WP_062424092.1 and WP_062424093.1 and WP_062441787.1 and WP_062441790.1 and WP_082447357.1) | -
GTHRDtex: Glutathione transport via diffusion (extracellular to periplasm) | Reduced glutathione [extracellular space] <-> Reduced glutathione [periplasm] | several | - | - | -
GTHRDabcpp: Reduced glutathione via ABC system (periplasm) | ATP [cytosol] + Reduced glutathione [periplasm] + H_2O [cytosol] -> ADP [cytosol] + Reduced glutathione [cytosol] + H+ [cytosol] + Phosphate [cytosol] | several | - | (WP_062441414.1 and WP_062441419.1 and WP_062441422.1 and WP_082447428.1) or (WP_062441414.1 and WP_062441422.1 and WP_062445454.1 and WP_082447428.1) or (WP_062441419.1 and WP_062441422.1 and WP_062442907.1 and WP_082447428.1) | -
FALGTHLs: Formaldehyde glutathione ligase (spontaneous) | Formaldehyde + Reduced glutathione <-> Hydroxymethylglutathione | cytosol | 4.4.1.22 | - | -
GTHRDabc2pp: Glutathione export via ABC system (cytoplasm to periplasm) | ATP [cytosol] + Reduced glutathione [cytosol] + H_2O [cytosol] -> ADP [cytosol] + Reduced glutathione [periplasm] + H+ [cytosol] + Phosphate [cytosol] | several | - | - | -
GUAtex: Guanine transport via diffusion (extracellular to periplasm) | Guanine [extracellular space] <-> Guanine [periplasm] | several | - | WP_062424792.1 | -
H2O2tex: Hydrogen peroxide transport via diffusion (external) | Hydrogen peroxide [extracellular space] <-> Hydrogen peroxide [periplasm] | several | - | - | -
H2tex: Hydrogen transport via diffusion (extracellular to periplasm) | Hydrogen [extracellular space] <-> Hydrogen [periplasm] | several | - | WP_062424792.1 | -
HAT40tex: S 3 Hydroxyacetylthio acid transport diffusion C40  extracellularperiplasm | 3 Hydroxy 4 acetylthiobutanoic acid [periplasm] <-> 3 Hydroxy 4 acetylthiobutanoic acid [extracellular space] | several | - | - | -
HAT40tpp: S 3 Hydroxyacetylthio acid transport diffusion C40   periplasm | 3 Hydroxy 4 acetylthiobutanoic acid [periplasm] <-> 3 Hydroxy 4 acetylthiobutanoic acid [cytosol] | several | - | - | -
HDCAtexi: Hexadecanoate transport via facilitated irreversible diffusion (extracellular to periplasm) | Hexadecanoate (n-C16:0) [extracellular space] -> Hexadecanoate (n-C16:0) [periplasm] | several | - | - | -
FACOAL160t2pp: Fatty-acid-CoA ligase (hexadecanoate transport via vectoral Co-A coupling) | ATP [cytosol] + CoA [cytosol] + H+ [periplasm] + Hexadecanoate (n-C16:0) [periplasm] -> AMP [cytosol] + H+ [cytosol] + Palmitoyl-CoA (n-C16:0CoA) [cytosol] + Diphosphate [cytosol] | several | - | WP_062442153.1 or WP_062445666.1 | -
HISGLYtex: L Histidinylglycine transport via diffusion  extracellular to periplasm | L histidinylglycine [extracellular space] <-> L histidinylglycine [periplasm] | several | - | - | -
HISGLYabcpp: L Histidinylglycine  His Gly  transport via ABC system  periplasm | ATP [cytosol] + H_2O [cytosol] + L histidinylglycine [periplasm] -> ADP [cytosol] + H+ [cytosol] + L histidinylglycine [cytosol] + Phosphate [cytosol] | several | - | (WP_062424092.1 and WP_062424093.1 and WP_062441790.1 and WP_082447357.1) or (WP_062424092.1 and WP_062424093.1 and WP_062441255.1 and WP_062441790.1 and WP_082447357.1) or (WP_062424092.1 and WP_062424093.1 and WP_062441787.1 and WP_062441790.1 and WP_082447357.1) | -
HISHIStex: L Histidinylhistidine transport via diffusion  extracellular to periplasm | L histidinylhistidine [extracellular space] <-> L histidinylhistidine [periplasm] | several | - | - | -
HISHISabcpp: L Histidinylhistidine  His His  transport via ABC system  periplasm | ATP [cytosol] + H_2O [cytosol] + L histidinylhistidine [periplasm] -> ADP [cytosol] + H+ [cytosol] + L histidinylhistidine [cytosol] + Phosphate [cytosol] | several | - | (WP_062424092.1 and WP_062424093.1 and WP_062441790.1 and WP_082447357.1) or (WP_062424092.1 and WP_062424093.1 and WP_062441255.1 and WP_062441790.1 and WP_082447357.1) or (WP_062424092.1 and WP_062424093.1 and WP_062441787.1 and WP_062441790.1 and WP_082447357.1) | -
HIStex: L-histidine transport via diffusion (extracellular to periplasm) | L-Histidine [extracellular space] <-> L-Histidine [periplasm] | several | - | - | -
HISabcpp: L-histidine transport via ABC system (periplasm) | ATP [cytosol] + H_2O [cytosol] + L-Histidine [periplasm] -> ADP [cytosol] + H+ [cytosol] + L-Histidine [cytosol] + Phosphate [cytosol] | several | 3.6.3.21 | (WP_062438066.1 and WP_062438068.1) or (WP_062438066.1 and WP_062438068.1 and WP_062442189.1) or (WP_062425471.1 and WP_062425474.1 and WP_062437699.1 and WP_062437701.1) | -